Cardiolipin Biosynthesis CL(18:0/18:2(9Z,12Z)/18:2(9Z,12Z)/22:6(4Z,7Z,10Z,13Z,16Z,19Z)) (SMP0069684, PW070698)

Organism: Mus musculus
Category: Metabolic

Description:
Cardiolipin (CL) is an important component of the inner mitochondrial membrane where it constitutes about 20% of the total lipid composition. It is essential for the optimal function of numerous enzymes that are involved in mitochondrial energy metabolism (Wikipedia). Cardiolipin biosynthesis occurs mainly in the mitochondria, but there also exists an alternative synthesis route for CDP-diacylglycerol that takes place in the endoplasmic reticulum. This second route may supplement this pathway. All membrane-localized enzymes are coloured dark green in the image. First, dihydroxyacetone phosphate (or glycerone phosphate) from glycolysis is used by the cytosolic enzyme glycerol-3-phosphate dehydrogenase [NAD(+)] to synthesize sn-glycerol 3-phosphate. Second, the mitochondrial outer membrane enzyme glycerol-3-phosphate acyltransferase esterifies an acyl-group to the sn-1 position of sn-glycerol 3-phosphate to form 1-acyl-sn-glycerol 3-phosphate (lysophosphatidic acid or LPA). Third, the enzyme 1-acyl-sn-glycerol-3-phosphate acyltransferase converts LPA into phosphatidic acid (PA or 1,2-diacyl-sn-glycerol 3-phosphate) by esterifying an acyl-group to the sn-2 position of the glycerol backbone. PA is then transferred to the inner mitochondrial membrane to continue cardiolipin synthesis. Fourth, magnesium-dependent phosphatidate cytidylyltransferase catalyzes the conversion of PA into CDP-diacylglycerol. Fifth, CDP-diacylglycerol--glycerol-3-phosphate 3-phosphatidyltransferase synthesizes phosphatidylglycerophosphate (PGP). Sixth, phosphatidylglycerophosphatase and protein-tyrosine phosphatase dephosphorylates PGP to form phosphatidylglycerol (PG). Last, cardiolipin synthase catalyzes the synthesis of cardiolipin by transferring a phosphatidyl group from a second CDP-diacylglycerol to PG. It requires a divalent metal cation cofactor.

Proteins:
Glycerol-3-phosphate acyltransferase 1, mitochondrial (Gpam, Q61586); Phosphatidylglycerophosphatase and protein-tyrosine phosphatase 1 (Ptpmt1, Q66GT5); CDP-diacylglycerol--glycerol-3-phosphate 3-phosphatidyltransferase, mitochondrial (Pgs1, Q8BHF7); Phosphatidate cytidylyltransferase 2 (Cds2, Q99L43); 1-acyl-sn-glycerol-3-phosphate acyltransferase epsilon (Agpat5, Q9D1E8); Cardiolipin synthase (CMP-forming) (Crls1, Q80ZM8); Glycerol-3-phosphate dehydrogenase [NAD(+)], cytoplasmic (Gpd1, P13707)

Metabolites:
CDP-DG(18:0/18:2(9Z,12Z)); CDP-DG(18:2(9Z,12Z)/22:6(4Z,7Z,10Z,13Z,16Z,19Z)); CL(18:0/18:2(9Z,12Z)/18:2(9Z,12Z)/22:6(4Z,7Z,10Z,13Z,16Z,19Z)); Coenzyme A; Cytidine monophosphate; Cytidine triphosphate; Dihydroxyacetone phosphate; Glycerol 3-phosphate; Hydrogen Ion; LPA(18:0/0:0); Linoleoyl-CoA; NAD; NADH; PA(18:0/18:2(9Z,12Z)); PG(18:0/18:2(9Z,12Z)); PGP(18:0/18:2(9Z,12Z)); Phosphate; Pyrophosphate; Stearoyl-CoA; Water

Steps:
1. NADH + Dihydroxyacetone phosphate + Hydrogen Ion => NAD + Glycerol 3-phosphate; catalyst: Glycerol-3-phosphate dehydrogenase [NAD(+)], cytoplasmic (Gpd1)
2. Stearoyl-CoA + Glycerol 3-phosphate => Coenzyme A + LPA(18:0/0:0); catalyst: Glycerol-3-phosphate acyltransferase 1, mitochondrial (Gpam)
3. Linoleoyl-CoA + LPA(18:0/0:0) => Coenzyme A + PA(18:0/18:2(9Z,12Z)); catalyst: 1-acyl-sn-glycerol-3-phosphate acyltransferase epsilon (Agpat5)
4. Transport: PA(18:0/18:2(9Z,12Z)) [Mitochondrial Outer Membrane] => PA(18:0/18:2(9Z,12Z)) [Mitochondrial Inner Membrane]
5. Cytidine triphosphate + PA(18:0/18:2(9Z,12Z)) => CDP-DG(18:0/18:2(9Z,12Z)) + Pyrophosphate; catalyst: Phosphatidate cytidylyltransferase 2 (Cds2); EC 2.7.7.41
6. CDP-DG(18:0/18:2(9Z,12Z)) + Glycerol 3-phosphate => Cytidine monophosphate + PGP(18:0/18:2(9Z,12Z)); catalyst: CDP-diacylglycerol--glycerol-3-phosphate 3-phosphatidyltransferase, mitochondrial (Pgs1); EC 2.7.8.5
7. Water + PGP(18:0/18:2(9Z,12Z)) => PG(18:0/18:2(9Z,12Z)) + Phosphate; catalyst: Phosphatidylglycerophosphatase and protein-tyrosine phosphatase 1 (Ptpmt1)
8. PG(18:0/18:2(9Z,12Z)) + CDP-DG(18:2(9Z,12Z)/22:6(4Z,7Z,10Z,13Z,16Z,19Z)) => Cytidine monophosphate + CL(18:0/18:2(9Z,12Z)/18:2(9Z,12Z)/22:6(4Z,7Z,10Z,13Z,16Z,19Z)); catalyst: Cardiolipin synthase (CMP-forming) (Crls1)

Linked pathways:
Glycolysis via Dihydroxyacetone phosphate